Organism: Homo sapiens
Category: Metabolic

## Description
A triglyceride (TG, triacylglycerol, TAG, or triacylglyceride) is an ester derived from glycerol and three fatty acids. Triglycerides are the main constituents of body fat in humans and other animals, as well as vegetable fat. They are also present in the blood to enable the bidirectional transference of adipose fat and blood glucose from the liver, and are a major component of human skin oils. (Wikipedia) De novo biosynthesis of triglycerides is also known as the phosphatidic acid pathway, and it is mainly associated with the liver and adipose tissue. All membrane-localized enzymes are coloured dark green in the image. First, dihydroxyacetone phosphate (or glycerone phosphate) from glycolysis is used by the cytosolic enzyme glycerol-3-phosphate dehydrogenase [NAD(+)] to synthesize sn-glycerol 3-phosphate. Second, the mitochondrial outer membrane enzyme glycerol-3-phosphate acyltransferase esterifies an acyl-group to the sn-1 position of sn-glycerol 3-phosphate to form 1-acyl-sn-glycerol 3-phosphate (lysophosphatidic acid or LPA). The next three steps are localized to the endoplasmic reticulum membrane. The enzyme 1-acyl-sn-glycerol-3-phosphate acyltransferase converts LPA into phosphatidic acid (1,2-diacyl-sn-glycerol 3-phosphate) by esterifying an acyl-group to the sn-2 position of the glycerol backbone. Next, magnesium-dependent phosphatidate phosphatase catalyzes the conversion of phosphatidic acid into diacylglycerol. Last, the enzyme diacylglycerol O-acyltransferase synthesizes triacylglycerol from diacylglycerol and a fatty acyl-CoA.

## Steps
1. NADH + Dihydroxyacetone phosphate + Hydrogen Ion => NAD + Glycerol 3-phosphate; catalysed by Glycerol-3-phosphate dehydrogenase [NAD(+)], cytoplasmic (GPD1)
2. Isoheneicosanoyl-CoA + Glycerol 3-phosphate => Coenzyme A + LPA(i-21:0/0:0); catalysed by Glycerol-3-phosphate acyltransferase 1, mitochondrial (GPAM)
3. LPA(i-21:0/0:0) + Isononadecanoyl-CoA => Coenzyme A + PA(i-21:0/i-19:0); catalysed by 1-acyl-sn-glycerol-3-phosphate acyltransferase alpha (AGPAT1)
4. Water + PA(i-21:0/i-19:0) => DG(i-21:0/i-19:0/0:0) + Phosphate; catalysed by Phosphatidate phosphatase LPIN1 (LPIN1)
5. Isotetracosanoyl-CoA + DG(i-21:0/i-19:0/0:0) => Coenzyme A + TG(i-21:0/i-19:0/i-24:0); catalysed by Diacylglycerol O-acyltransferase 1 (DGAT1)

## Linked pathways
Glycolysis via Dihydroxyacetone phosphate

## Proteins
Glycerol-3-phosphate acyltransferase 1, mitochondrial (GPAM, Q9HCL2); Glycerol-3-phosphate dehydrogenase [NAD(+)], cytoplasmic (GPD1, P21695); 1-acyl-sn-glycerol-3-phosphate acyltransferase alpha (AGPAT1, Q99943); Diacylglycerol O-acyltransferase 1 (DGAT1, O75907); Phosphatidate phosphatase LPIN1 (LPIN1, Q14693)

## Metabolites
Coenzyme A; DG(i-21:0/i-19:0/0:0); Dihydroxyacetone phosphate; Glycerol 3-phosphate; Hydrogen Ion; Isoheneicosanoyl-CoA; Isononadecanoyl-CoA; Isotetracosanoyl-CoA; LPA(i-21:0/0:0); NAD; NADH; PA(i-21:0/i-19:0); Phosphate; TG(i-21:0/i-19:0/i-24:0); Water

## References
PMID 18238778, PMID 21873652, PMID 16214399, PMID 8944226, PMID 24549054, PMID 7772607, PMID 14702039, PMID 17974005

Pathway: De Novo Triacylglycerol Biosynthesis TG(i-21:0/i-19:0/i-24:0) (SMP0041461, PW042365)